Pathway: Microbial metabolism in diverse environments - Mesorhizobium australicum (part 1 of 2)
KEGG pathway mam01120
Organism: Mesorhizobium australicum (Prokaryotes > Bacteria > Alphaproteobacteria > Mesorhizobium)
Projected from a reference pathway through KEGG orthologs, so not all of it need apply to this organism.
Only part of this genome's gene assignments is listed here.
Class: Pathway map

## Pentose phosphate pathway (Pentose phosphate cycle) (module M00004, complete in this genome)
(1) beta-D-Glucose 6-phosphate <=> D-Glucono-1,5-lactone 6-phosphate. beta-D-Glucose 6-phosphate + NADP+ <=> D-Glucono-1,5-lactone 6-phosphate + NADPH + H+ (R02736, EC 1.1.1.363, 1.1.1.49). Catalysed by glucose-6-phosphate 1-dehydrogenase: Mesau_01128, Mesau_02433. Alternatively: beta-D-Glucose 6-phosphate + NAD+ <=> D-Glucono-1,5-lactone 6-phosphate + NADH + H+ (R10907, EC 1.1.1.363). Catalysed by glucose-6-phosphate 1-dehydrogenase: Mesau_01128, Mesau_02433.
(2) D-Glucono-1,5-lactone 6-phosphate <=> 6-Phospho-D-gluconate. D-Glucono-1,5-lactone 6-phosphate + H2O <=> 6-Phospho-D-gluconate (R02035, EC 3.1.1.31). Catalysed by 6-phosphogluconolactonase: Mesau_02432; 6-phosphogluconolactonase: Mesau_05366.
(3) 6-Phospho-D-gluconate <=> D-Ribulose 5-phosphate. 6-Phospho-D-gluconate + NADP+ <=> D-Ribulose 5-phosphate + CO2 + NADPH + H+ (R01528, EC 1.1.1.44). Catalysed by 6-phosphogluconate dehydrogenase: Mesau_01129, Mesau_01761. Alternatively: 6-Phospho-D-gluconate + NAD+ <=> D-Ribulose 5-phosphate + CO2 + NADH + H+ (R10221, EC 1.1.1.343). Catalysed by 6-phosphogluconate dehydrogenase: Mesau_01129, Mesau_01761.
(4) D-Ribulose 5-phosphate <=> D-Xylulose 5-phosphate (R01529, EC 5.1.3.1). Catalysed by ribulose-phosphate 3-epimerase: Mesau_00701, Mesau_05311.
(5) From the product of step 3: D-Ribulose 5-phosphate <=> D-Ribose 5-phosphate. D-Ribose 5-phosphate <=> D-Ribulose 5-phosphate (R01056, EC 5.3.1.6). Catalysed by ribose 5-phosphate isomerase A: Mesau_04116.
(6) D-Ribose 5-phosphate + D-Xylulose 5-phosphate <=> Sedoheptulose 7-phosphate + D-Glyceraldehyde 3-phosphate. Sedoheptulose 7-phosphate + D-Glyceraldehyde 3-phosphate <=> D-Ribose 5-phosphate + D-Xylulose 5-phosphate (R01641, EC 2.2.1.1). Catalysed by transketolase: Mesau_01436.
(7) Sedoheptulose 7-phosphate + D-Glyceraldehyde 3-phosphate <=> D-Erythrose 4-phosphate + D-Fructose 6-phosphate (R08575, EC 2.2.1.2). Catalysed by transaldolase: Mesau_01219.
(8) D-Erythrose 4-phosphate + D-Xylulose 5-phosphate <=> D-Fructose 6-phosphate + D-Glyceraldehyde 3-phosphate. D-Fructose 6-phosphate + D-Glyceraldehyde 3-phosphate <=> D-Erythrose 4-phosphate + D-Xylulose 5-phosphate (R01067, EC 2.2.1.1). Catalysed by transketolase: Mesau_01436.
(9) D-Fructose 6-phosphate <=> alpha-D-Glucose 6-phosphate. alpha-D-Glucose 6-phosphate <=> D-Fructose 6-phosphate (R13199, EC 5.3.1.9). Catalysed by glucose-6-phosphate isomerase: Mesau_00123.
(10) alpha-D-Glucose 6-phosphate <=> beta-D-Glucose 6-phosphate (R02739, EC 5.3.1.9). Catalysed by glucose-6-phosphate isomerase: Mesau_00123.

## Entner-Doudoroff pathway, glucose-6P => glyceraldehyde-3P + pyruvate (module M00008, complete in this genome)
(1) beta-D-Glucose 6-phosphate <=> D-Glucono-1,5-lactone 6-phosphate. Reaction R02736 (Mesau_01128, Mesau_02433), as in step 1 of module M00004.
(2) D-Glucono-1,5-lactone 6-phosphate <=> 6-Phospho-D-gluconate. Reaction R02035 (Mesau_02432, Mesau_05366), as in step 2 of module M00004.
(3) 6-Phospho-D-gluconate <=> 2-Dehydro-3-deoxy-6-phospho-D-gluconate. 6-Phospho-D-gluconate <=> 2-Dehydro-3-deoxy-6-phospho-D-gluconate + H2O (R02036, EC 4.2.1.12). Catalysed by phosphogluconate dehydratase: Mesau_02431.
(4) 2-Dehydro-3-deoxy-6-phospho-D-gluconate <=> D-Glyceraldehyde 3-phosphate + Pyruvate (R05605, EC 4.1.2.14). Catalysed by 2-dehydro-3-deoxyphosphogluconate aldolase / (4S)-4-hydroxy-2-oxoglutarate aldolase: Mesau_01959.

## Ectoine degradation, ectoine => aspartate (module M00919, complete in this genome)
(1) Ectoine <=> N(alpha)-Acetyl-L-2,4-diaminobutyrate. Ectoine + H2O <=> N(alpha)-Acetyl-L-2,4-diaminobutyrate (R09800, EC 3.5.4.44). Catalysed by ectoine hydrolase: Mesau_05393.
(2) N(alpha)-Acetyl-L-2,4-diaminobutyrate <=> L-2,4-Diaminobutanoate. N(alpha)-Acetyl-L-2,4-diaminobutyrate + H2O <=> L-2,4-Diaminobutanoate + Acetate (R09801, EC 3.5.1.125). Catalysed by N2-acetyl-L-2,4-diaminobutanoate deacetylase: Mesau_05392, Mesau_05768.
(3) L-2,4-Diaminobutanoate <=> L-Aspartate 4-semialdehyde. L-Glutamate + L-Aspartate 4-semialdehyde <=> 2-Oxoglutarate + L-2,4-Diaminobutanoate (R06977, EC 2.6.1.76). Catalysed by diaminobutyrate-2-oxoglutarate transaminase: Mesau_05830; L-2,4-diaminobutyrate transaminase: Mesau_05404, Mesau_05728.
(4) L-Aspartate 4-semialdehyde <=> L-Aspartate. Reaction R09805.

## Assimilatory nitrate reduction, nitrate => ammonia (module M00531, complete in this genome)
(1) Nitrate <=> Nitrite. Reaction R00791 or R00794 or R00796 or R00798.
(2) Nitrite <=> Ammonia. Ammonia + 3 NAD+ + 2 H2O <=> Nitrite + 3 NADH + 3 H+ (R00787, EC 1.7.1.4). Catalysed by nitrite reductase [NAD(P)H] small subunit: Mesau_02058; nitrite reductase [NAD(P)H] large subunit: Mesau_02059. Alternatively: Ammonia + 3 NADP+ + 2 H2O <=> Nitrite + 3 NADPH + 3 H+ (R00789, EC 1.7.1.4). Catalysed by nitrite reductase [NAD(P)H] small subunit: Mesau_02058; nitrite reductase [NAD(P)H] large subunit: Mesau_02059.

## CAM (Crassulacean acid metabolism), light (module M00169, complete in this genome)
(1) (S)-Malate <=> Pyruvate + CO2. (S)-Malate + NADP+ <=> Pyruvate + CO2 + NADPH + H+ (R00216, EC 1.1.1.40). Catalysed by malate dehydrogenase (oxaloacetate-decarboxylating)(NADP+): Mesau_00184, Mesau_03895.
(2) Pyruvate <=> Phosphoenolpyruvate. ATP + Pyruvate + Orthophosphate <=> AMP + Phosphoenolpyruvate + Diphosphate (R00206, EC 2.7.9.1). Catalysed by pyruvate, orthophosphate dikinase: Mesau_05067.

## Reductive pentose phosphate cycle (Calvin cycle) (module M00165, partly present)
(1) CO2 + D-Ribulose 1,5-bisphosphate <=> 3-Phospho-D-glycerate. Reaction R00024.
(2) 3-Phospho-D-glycerate <=> 3-Phospho-D-glyceroyl phosphate. ATP + 3-Phospho-D-glycerate <=> ADP + 3-Phospho-D-glyceroyl phosphate (R01512, EC 2.7.2.3). Catalysed by phosphoglycerate kinase: Mesau_01433.
(3) 3-Phospho-D-glyceroyl phosphate <=> D-Glyceraldehyde 3-phosphate. D-Glyceraldehyde 3-phosphate + Orthophosphate + NAD+ <=> 3-Phospho-D-glyceroyl phosphate + NADH + H+ (R01061, EC 1.2.1.12). Catalysed by glyceraldehyde 3-phosphate dehydrogenase (phosphorylating): Mesau_01435.
(4) D-Glyceraldehyde 3-phosphate <=> Glycerone phosphate (R01015, EC 5.3.1.1). Catalysed by triosephosphate isomerase (TIM): Mesau_04050.
(5) D-Glyceraldehyde 3-phosphate + Glycerone phosphate <=> D-Fructose 1,6-bisphosphate. D-Fructose 1,6-bisphosphate <=> Glycerone phosphate + D-Glyceraldehyde 3-phosphate (R01068, EC 4.1.2.13). Catalysed by fructose-bisphosphate aldolase, class I: Mesau_01432; fructose-bisphosphate aldolase, class II: Mesau_05280; fructose-bisphosphate aldolase, class I: Mesau_05321.
(6) D-Fructose 1,6-bisphosphate <=> D-Fructose 6-phosphate. D-Fructose 1,6-bisphosphate + H2O <=> D-Fructose 6-phosphate + Orthophosphate (R00762, EC 3.1.3.11). Catalysed by fructose-1,6-bisphosphatase II / sedoheptulose-1,7-bisphosphatase: Mesau_03804.
(7) D-Fructose 6-phosphate + D-Glyceraldehyde 3-phosphate <=> D-Erythrose 4-phosphate + D-Xylulose 5-phosphate. Reaction R01067 (Mesau_01436), as in step 8 of module M00004.
(8) D-Erythrose 4-phosphate + Glycerone phosphate <=> Sedoheptulose 1,7-bisphosphate. Sedoheptulose 1,7-bisphosphate <=> Glycerone phosphate + D-Erythrose 4-phosphate (R01829, EC 4.1.2.13). Catalysed by fructose-bisphosphate aldolase, class I: Mesau_01432; fructose-bisphosphate aldolase, class II: Mesau_05280; fructose-bisphosphate aldolase, class I: Mesau_05321.
(9) From the product of step 7: D-Erythrose 4-phosphate + D-Fructose 6-phosphate <=> Sedoheptulose 7-phosphate + D-Glyceraldehyde 3-phosphate. Reaction R08575 (Mesau_01219), as in step 7 of module M00004.
(10) From the product of step 8: Sedoheptulose 1,7-bisphosphate <=> Sedoheptulose 7-phosphate. Sedoheptulose 1,7-bisphosphate + H2O <=> Sedoheptulose 7-phosphate + Orthophosphate (R01845, EC 3.1.3.11, 3.1.3.37). Catalysed by fructose-1,6-bisphosphatase II / sedoheptulose-1,7-bisphosphatase: Mesau_03804.
(11) Sedoheptulose 7-phosphate + D-Glyceraldehyde 3-phosphate <=> D-Ribose 5-phosphate + D-Xylulose 5-phosphate. Reaction R01641 (Mesau_01436), as in step 6 of module M00004.
(12) D-Ribose 5-phosphate <=> D-Ribulose 5-phosphate. Reaction R01056 (Mesau_04116), as in step 5 of module M00004.
(13) From the product of step 11: D-Xylulose 5-phosphate <=> D-Ribulose 5-phosphate. Reaction R01529 (Mesau_00701, Mesau_05311), as in step 4 of module M00004.
(14) D-Ribulose 5-phosphate <=> D-Ribulose 1,5-bisphosphate. Reaction R01523.

## Reductive citrate cycle (Arnon-Buchanan cycle) (module M00173, partly present)
(1) Acetyl-CoA <=> Pyruvate. Reaction R01196 or R10866.
(2) Pyruvate <=> Phosphoenolpyruvate. Reaction R00206 (Mesau_05067), as in step 2 of module M00169.
(3) Phosphoenolpyruvate <=> Oxaloacetate. Reaction R00345.
- Alternative to steps 2-3: Pyruvate <=> Oxaloacetate. ATP + Pyruvate + HCO3- <=> ADP + Orthophosphate + Oxaloacetate (R00344, EC 6.4.1.1). Catalysed by pyruvate carboxylase: Mesau_01280.
(4) Oxaloacetate <=> (S)-Malate. (S)-Malate + NAD+ <=> Oxaloacetate + NADH + H+ (R00342, EC 1.1.1.37). Catalysed by malate dehydrogenase: Mesau_01058.
(5) (S)-Malate <=> Fumarate. (S)-Malate <=> Fumarate + H2O (R01082, EC 4.2.1.2). Catalysed by fumarate hydratase, class I: Mesau_05735; fumarate hydratase, class II: Mesau_04698.
(6) Fumarate <=> Succinate. Quinone + Succinate <=> Hydroquinone + Fumarate (R02164, EC 1.3.5.1). Catalysed by succinate dehydrogenase flavoprotein subunit: Mesau_01088; succinate dehydrogenase iron-sulfur subunit: Mesau_01090; succinate dehydrogenase cytochrome b subunit: Mesau_01086; succinate dehydrogenase membrane anchor subunit: Mesau_01087, Mesau_02756.
(7) Succinate <=> Succinyl-CoA. ATP + Succinate + CoA <=> ADP + Orthophosphate + Succinyl-CoA (R00405, EC 6.2.1.5). Catalysed by succinyl-CoA synthetase alpha subunit: Mesau_01062; succinyl-CoA synthetase beta subunit: Mesau_01059.
(8) Succinyl-CoA <=> 2-Oxoglutarate. Reaction R01197.
(9) 2-Oxoglutarate <=> Isocitrate. Isocitrate + NADP+ <=> 2-Oxoglutarate + CO2 + NADPH + H+ (R00267, EC 1.1.1.42). Catalysed by isocitrate dehydrogenase: Mesau_04435.
(10) Isocitrate <=> cis-Aconitate. Isocitrate <=> cis-Aconitate + H2O (R01900, EC 4.2.1.3). Catalysed by aconitate hydratase: Mesau_00972.
(11) cis-Aconitate <=> Citrate. Citrate <=> cis-Aconitate + H2O (R01325, EC 4.2.1.3). Catalysed by aconitate hydratase: Mesau_00972.
(12) Citrate <=> (3S)-Citryl-CoA. Reaction R01322.
(13) (3S)-Citryl-CoA <=> Oxaloacetate + Acetyl-CoA. Reaction R00354.

## Formaldehyde assimilation, serine pathway (module M00346, partly present)
(1) Glycine <=> L-Serine. 5,10-Methylenetetrahydrofolate + Glycine + H2O <=> Tetrahydrofolate + L-Serine (R00945, EC 2.1.2.1). Catalysed by glycine hydroxymethyltransferase: Mesau_00947, Mesau_04534, Mesau_05686.
(2) L-Serine <=> Hydroxypyruvate. L-Serine + Glyoxylate <=> Hydroxypyruvate + Glycine (R00588, EC 2.6.1.45). Catalysed by alanine-glyoxylate transaminase / serine-glyoxylate transaminase / serine-pyruvate transaminase: Mesau_00945, Mesau_03585.
(3) Hydroxypyruvate <=> D-Glycerate. D-Glycerate + NAD+ <=> Hydroxypyruvate + NADH + H+ (R01388, EC 1.1.1.26, 1.1.1.81). Catalysed by glyoxylate reductase: Mesau_00006; glyoxylate/hydroxypyruvate reductase: Mesau_00073.
(4) D-Glycerate <=> 2-Phospho-D-glycerate. D-Glycerate + ATP <=> 2-Phospho-D-glycerate + ADP (R08572, EC 2.7.1.165). Catalysed by glycerate 2-kinase: Mesau_00332.
(5) 2-Phospho-D-glycerate <=> Phosphoenolpyruvate. 2-Phospho-D-glycerate <=> Phosphoenolpyruvate + H2O (R00658, EC 4.2.1.11). Catalysed by enolase 1/2/3: Mesau_04182.
(6) Phosphoenolpyruvate <=> Oxaloacetate. Reaction R00345.
(7) Oxaloacetate <=> (S)-Malate. Reaction R00342 (Mesau_01058), as in step 4 of module M00173.
(8) (S)-Malate <=> L-Malyl-CoA. ATP + (S)-Malate + CoA <=> ADP + Orthophosphate + L-Malyl-CoA (R01256, EC 6.2.1.9). Catalysed by malate-CoA ligase subunit alpha: Mesau_03582; malate-CoA ligase subunit beta: Mesau_03583.
(9) L-Malyl-CoA <=> Glyoxylate. L-Malyl-CoA <=> Acetyl-CoA + Glyoxylate (R00473, EC 4.1.3.24). Catalysed by malyl-CoA/(S)-citramalyl-CoA lyase: Mesau_03584.
(10) Glyoxylate <=> Glycine. Reaction R00588 (Mesau_00945, Mesau_03585), as in step 2 of module M00346.

## Ethylmalonyl pathway (module M00373, partly present)
(1) Acetyl-CoA <=> Acetoacetyl-CoA. 2 Acetyl-CoA <=> CoA + Acetoacetyl-CoA (R00238, EC 2.3.1.9). Catalysed by acetyl-CoA C-acetyltransferase: Mesau_01367, Mesau_04978, Mesau_06045.
(2) Acetoacetyl-CoA <=> (R)-3-Hydroxybutanoyl-CoA. (R)-3-Hydroxybutanoyl-CoA + NADP+ <=> Acetoacetyl-CoA + NADPH + H+ (R01977, EC 1.1.1.36). Catalysed by acetoacetyl-CoA reductase: Mesau_01366.
(3) (R)-3-Hydroxybutanoyl-CoA <=> Crotonoyl-CoA. Reaction R03027.
(4) Crotonoyl-CoA <=> (2S)-Ethylmalonyl-CoA. Reaction R09291.
(5) (2S)-Ethylmalonyl-CoA <=> (2R)-Ethylmalonyl-CoA (R09979, EC 5.1.99.1). Catalysed by methylmalonyl-CoA/ethylmalonyl-CoA epimerase: Mesau_03573.
(6) (2R)-Ethylmalonyl-CoA <=> (2S)-Methylsuccinyl-CoA. Reaction R09292.
(7) (2S)-Methylsuccinyl-CoA <=> 2-Methylfumaryl-CoA. Reaction R09293.
(8) 2-Methylfumaryl-CoA <=> L-erythro-3-Methylmalyl-CoA. Reaction R05076.
(9) L-erythro-3-Methylmalyl-CoA <=> Propanoyl-CoA + Glyoxylate. Propanoyl-CoA + Glyoxylate <=> L-erythro-3-Methylmalyl-CoA (R00934, EC 4.1.3.24). Catalysed by malyl-CoA/(S)-citramalyl-CoA lyase: Mesau_03584.
(10) Glyoxylate <=> L-Malyl-CoA. Reaction R00473 (Mesau_03584), as in step 9 of module M00346.
(11) L-Malyl-CoA <=> (S)-Malate. Reaction R10612.
(12) From the product of step 9: Propanoyl-CoA <=> (S)-Methylmalonyl-CoA. ATP + Propanoyl-CoA + HCO3- <=> ADP + Orthophosphate + (S)-Methylmalonyl-CoA (R01859, EC 6.4.1.3). Catalysed by propionyl-CoA carboxylase alpha subunit: Mesau_03845; propionyl-CoA carboxylase beta subunit: Mesau_04205.
(13) (S)-Methylmalonyl-CoA <=> (R)-Methylmalonyl-CoA. (R)-Methylmalonyl-CoA <=> (S)-Methylmalonyl-CoA (R02765, EC 5.1.99.1). Catalysed by methylmalonyl-CoA/ethylmalonyl-CoA epimerase: Mesau_03573.
(14) (R)-Methylmalonyl-CoA <=> Succinyl-CoA (R00833, EC 5.4.99.2). Catalysed by methylmalonyl-CoA mutase: Mesau_04971, Mesau_04972.

## Assimilatory sulfate reduction, sulfate => H2S (module M00176, partly present)
(1) Sulfate <=> Adenylyl sulfate. ATP + Sulfate <=> Diphosphate + Adenylyl sulfate (R00529, EC 2.7.7.4). Catalysed by bifunctional enzyme CysN/CysC: Mesau_05014; sulfate adenylyltransferase subunit 2: Mesau_05015.
(2) Adenylyl sulfate <=> 3'-Phosphoadenylyl sulfate. ATP + Adenylyl sulfate <=> ADP + 3'-Phosphoadenylyl sulfate (R00509, EC 2.7.1.25). Catalysed by bifunctional enzyme CysN/CysC: Mesau_05014.
(3) 3'-Phosphoadenylyl sulfate <=> Sulfite. Thioredoxin + 3'-Phosphoadenylyl sulfate <=> Thioredoxin disulfide + Sulfite + Adenosine 3',5'-bisphosphate (R02021, EC 1.8.4.8). Catalysed by phosphoadenosine phosphosulfate reductase: Mesau_01787.
(4) Sulfite <=> Hydrogen sulfide. Hydrogen sulfide + 3 NADP+ + 3 H2O <=> Sulfite + 3 NADPH + 3 H+ (R00858, EC 1.8.1.2). Catalysed by sulfite reductase (NADPH) hemoprotein beta-component: Mesau_01786.

## Ectoine biosynthesis, aspartate => ectoine (module M00033, partly present)
(1) L-Aspartate <=> 4-Phospho-L-aspartate. ATP + L-Aspartate <=> ADP + 4-Phospho-L-aspartate (R00480, EC 2.7.2.4). Catalysed by aspartate kinase: Mesau_01676.
(2) 4-Phospho-L-aspartate <=> L-Aspartate 4-semialdehyde. L-Aspartate 4-semialdehyde + Orthophosphate + NADP+ <=> 4-Phospho-L-aspartate + NADPH + H+ (R02291, EC 1.2.1.11). Catalysed by aspartate-semialdehyde dehydrogenase: Mesau_01014.
(3) L-Aspartate 4-semialdehyde <=> L-2,4-Diaminobutanoate. Reaction R06977 (Mesau_05830, Mesau_05404, Mesau_05728), as in step 3 of module M00919.
(4) L-2,4-Diaminobutanoate <=> N(gamma)-Acetyldiaminobutyrate. Reaction R06978.
(5) N(gamma)-Acetyldiaminobutyrate <=> Ectoine. Reaction R06979.

## Formaldehyde assimilation, ribulose monophosphate pathway (module M00345, partly present)
(1) D-Ribulose 5-phosphate + Formaldehyde <=> D-arabino-Hex-3-ulose 6-phosphate. Reaction R05338.
(2) D-arabino-Hex-3-ulose 6-phosphate <=> D-Fructose 6-phosphate (R05339, EC 5.3.1.27). Catalysed by 6-phospho-3-hexuloisomerase: Mesau_04475.
(3) D-Fructose 6-phosphate <=> D-Fructose 1,6-bisphosphate. ATP + D-Fructose 6-phosphate <=> ADP + D-Fructose 1,6-bisphosphate (R00756, EC 2.7.1.11). Catalysed by ATP-dependent phosphofructokinase / diphosphate-dependent phosphofructokinase: Mesau_00632.
(4) D-Fructose 1,6-bisphosphate <=> D-Glyceraldehyde 3-phosphate. Reaction R01068 (Mesau_01432, Mesau_05280, Mesau_05321), as in step 5 of module M00165.

## Galacturonate degradation, bacteria, galacturonate => pyruvate + glyceraldehyde-3P (module M00631, partly present)
(1) D-Galacturonate <=> D-Tagaturonate (R01983, EC 5.3.1.12). Catalysed by glucuronate isomerase: Mesau_01231.
(2) D-Tagaturonate <=> D-Altronate. Reaction R02555.
(3) D-Altronate <=> 2-Dehydro-3-deoxy-D-gluconate. Reaction R01540.
(4) 2-Dehydro-3-deoxy-D-gluconate <=> 2-Dehydro-3-deoxy-6-phospho-D-gluconate. ATP + 2-Dehydro-3-deoxy-D-gluconate <=> ADP + 2-Dehydro-3-deoxy-6-phospho-D-gluconate (R01541, EC 2.7.1.45). Catalysed by 2-dehydro-3-deoxygluconokinase: Mesau_03698.
(5) 2-Dehydro-3-deoxy-6-phospho-D-gluconate <=> Pyruvate + D-Glyceraldehyde 3-phosphate. Reaction R05605 (Mesau_01959), as in step 4 of module M00008.

## Dimethylsulfoniopropionate (DMSP) degradation, demethylation pathway, DMSP => methanethiol (module M00990, partly present)
(1) S,S-Dimethyl-beta-propiothetin <=> 3-(Methylthio)propanoate. Reaction R10333.
(2) 3-(Methylthio)propanoate <=> 3-(Methylthio)propanoyl-CoA. ATP + 3-(Methylthio)propanoate + CoA <=> AMP + Diphosphate + 3-(Methylthio)propanoyl-CoA (R10820, EC 6.2.1.44). Catalysed by 3-(methylthio)propionyl---CoA ligase: Mesau_05058, Mesau_05245.
(3) 3-(Methylthio)propanoyl-CoA <=> 3-(Methylthio)acryloyl-CoA. 3-(Methylthio)propanoyl-CoA + Acceptor <=> 3-(Methylthio)acryloyl-CoA + Reduced acceptor (R11130, EC 1.3.99.41). Catalysed by 3-(methylsulfanyl)propanoyl-CoA dehydrogenase: Mesau_05139, Mesau_06047.
(4) 3-(Methylthio)acryloyl-CoA <=> Methanethiol + Acetaldehyde. Reaction R10936.

## Further reactions
- Acetyl-CoA <=> Malonyl-CoA. ATP + Acetyl-CoA + HCO3- <=> ADP + Orthophosphate + Malonyl-CoA (R00742, EC 6.4.1.2). Catalysed by acetyl-CoA carboxylase, biotin carboxylase subunit: Mesau_04311; acetyl-CoA carboxylase carboxyl transferase subunit alpha: Mesau_01564; acetyl-CoA carboxylase carboxyl transferase subunit beta: Mesau_00399; acetyl-CoA carboxylase biotin carboxyl carrier protein: Mesau_04310.
- 3-Hydroxypropionyl-CoA <=> Propenoyl-CoA. 3-Hydroxypropionyl-CoA <=> Propenoyl-CoA + H2O (R03045, EC 4.2.1.17). Catalysed by enoyl-CoA hydratase: Mesau_06079; 3-hydroxyacyl-CoA dehydrogenase / enoyl-CoA hydratase / 3-hydroxybutyryl-CoA epimerase: Mesau_06044.
- (3S)-Citramalyl-CoA <=> Acetyl-CoA + Pyruvate (R00237, EC 4.1.3.25). Catalysed by malyl-CoA/(S)-citramalyl-CoA lyase: Mesau_03584.
- Crotonoyl-CoA <=> (S)-3-Hydroxybutanoyl-CoA. (S)-3-Hydroxybutanoyl-CoA <=> Crotonoyl-CoA + H2O (R03026, EC 4.2.1.17). Catalysed by enoyl-CoA hydratase: Mesau_06079; 3-hydroxyacyl-CoA dehydrogenase / enoyl-CoA hydratase / 3-hydroxybutyryl-CoA epimerase: Mesau_06044.
- (S)-3-Hydroxybutanoyl-CoA <=> Acetoacetyl-CoA. (S)-3-Hydroxybutanoyl-CoA + NAD+ <=> Acetoacetyl-CoA + NADH + H+ (R01975, EC 1.1.1.35). Catalysed by 3-hydroxyacyl-CoA dehydrogenase / enoyl-CoA hydratase / 3-hydroxybutyryl-CoA epimerase: Mesau_06044; 3-hydroxyacyl-CoA dehydrogenase: Mesau_01135.
- Catechol <=> 2-Hydroxymuconate semialdehyde. Catechol + Oxygen <=> 2-Hydroxymuconate semialdehyde (R00816, EC 1.13.11.2). Catalysed by catechol 2,3-dioxygenase: Mesau_04406.
- 2-Hydroxymuconate <=> gamma-Oxalocrotonate (R03966, EC 5.3.2.6). Catalysed by 4-oxalocrotonate tautomerase: Mesau_01044, Mesau_03095, Mesau_04833.
- 2-Hydroxy-2,4-pentadienoate <=> 4-Hydroxy-2-oxopentanoate. 2-Hydroxy-2,4-pentadienoate + H2O <=> 4-Hydroxy-2-oxopentanoate (R02601, EC 4.2.1.80). Catalysed by 2-keto-4-pentenoate hydratase: Mesau_04941.
- 4-Methylcatechol <=> 2-Hydroxy-5-methyl-cis,cis-muconic semialdehyde. 4-Methylcatechol + Oxygen <=> 2-Hydroxy-5-methyl-cis,cis-muconic semialdehyde (R05295, EC 1.13.11.2). Catalysed by catechol 2,3-dioxygenase: Mesau_04406.
- 2-Hydroxy-5-methyl-cis,cis-muconate <=> 2-Oxo-5-methyl-cis-muconate (R05389, EC 5.3.2.6). Catalysed by 4-oxalocrotonate tautomerase: Mesau_01044, Mesau_03095, Mesau_04833.
- Oxaloacetate + Acetyl-CoA <=> Citrate. Citrate + CoA <=> Acetyl-CoA + H2O + Oxaloacetate (R00351, EC 2.3.3.1). Catalysed by citrate synthase: Mesau_01369, Mesau_04033.
- Isocitrate <=> Oxalosuccinate. Isocitrate + NADP+ <=> Oxalosuccinate + NADPH + H+ (R01899, EC 1.1.1.42). Catalysed by isocitrate dehydrogenase: Mesau_04435.
- Oxalosuccinate <=> 2-Oxoglutarate. Oxalosuccinate <=> 2-Oxoglutarate + CO2 (R00268, EC 1.1.1.42). Catalysed by isocitrate dehydrogenase: Mesau_04435.
- 2-Oxoglutarate <=> L-Glutamate. L-Glutamate + NADP+ + H2O <=> 2-Oxoglutarate + Ammonia + NADPH + H+ (R00248, EC 1.4.1.13). Catalysed by glutamate synthase (NADPH) large chain: Mesau_01936; glutamate synthase (NADPH) small chain: Mesau_01937.
- L-threo-3-Methylaspartate <=> Mesaconate. L-threo-3-Methylaspartate <=> Mesaconate + Ammonia (R03696, EC 4.3.1.2). Catalysed by methylaspartate ammonia-lyase: Mesau_05741.
- 5-Oxopentanoate <=> Glutarate. 5-Oxopentanoate + NAD+ + H2O <=> Glutarate + NADH + H+ (R02401, EC 1.2.1.20). Catalysed by succinate-semialdehyde dehydrogenase / glutarate-semialdehyde dehydrogenase: Mesau_03696, Mesau_05506, Mesau_05717, Mesau_05736.
- Glutaryl-CoA <=> Crotonoyl-CoA. Glutaryl-CoA + Electron-transferring flavoprotein <=> Crotonoyl-CoA + Reduced electron-transferring flavoprotein + CO2 (R02488, EC 1.3.8.6). Catalysed by glutaryl-CoA dehydrogenase: Mesau_02043.
- L-Lysine <=> D-Lysine (R00460, EC 5.1.1.10). Catalysed by amino-acid racemase: Mesau_01223.
- L-2-Aminoadipate 6-semialdehyde <=> L-2-Aminoadipate (R13037). Catalysed by L-aminoadipate-semialdehyde dehydrogenase: Mesau_02053.
- trans-Cinnamate <=> cis-3-(3-Carboxyethenyl)-3,5-cyclohexadiene-1,2-diol. trans-Cinnamate + Oxygen + NADH + H+ <=> cis-3-(3-Carboxyethenyl)-3,5-cyclohexadiene-1,2-diol + NAD+ (R06783, EC 1.14.12.19). Catalysed by 3-phenylpropionate/trans-cinnamate dioxygenase ferredoxin reductase component: Mesau_00043, Mesau_00615; 3-phenylpropionate/trans-cinnamate dioxygenase ferredoxin component: Mesau_03288.
- 5-Carboxy-2-pentenoyl-CoA <=> (3S)-3-Hydroxyadipyl-CoA. 5-Carboxy-2-pentenoyl-CoA + H2O <=> (3S)-3-Hydroxyadipyl-CoA (R06942, EC 4.2.1.17). Catalysed by enoyl-CoA hydratase: Mesau_06079; 3-hydroxyacyl-CoA dehydrogenase / enoyl-CoA hydratase / 3-hydroxybutyryl-CoA epimerase: Mesau_06044.
- (3S)-3-Hydroxyadipyl-CoA <=> 3-Oxoadipyl-CoA. (3S)-3-Hydroxyadipyl-CoA + NAD+ <=> 3-Oxoadipyl-CoA + NADH + H+ (R06941, EC 1.1.1.157, 1.1.1.35). Catalysed by 3-hydroxybutyryl-CoA dehydrogenase: Mesau_01635; 3-hydroxyacyl-CoA dehydrogenase / enoyl-CoA hydratase / 3-hydroxybutyryl-CoA epimerase: Mesau_06044.
- 3-Oxoadipyl-CoA <=> Succinyl-CoA. Succinyl-CoA + Acetyl-CoA <=> CoA + 3-Oxoadipyl-CoA (R00829, EC 2.3.1.174). Catalysed by 3-oxoadipyl-CoA thiolase: Mesau_01150.
- Acetate <=> Acetyl-CoA. ATP + Acetate + CoA <=> AMP + Diphosphate + Acetyl-CoA (R00235, EC 6.2.1.1). Catalysed by acetyl-CoA synthetase: Mesau_01209, Mesau_03092.
- Formate + Tetrahydrofolate <=> 10-Formyltetrahydrofolate. Tetrahydrofolate + Formate + ATP <=> ADP + Orthophosphate + 10-Formyltetrahydrofolate (R00943, EC 6.3.4.3). Catalysed by formate--tetrahydrofolate ligase: Mesau_02147.
- 10-Formyltetrahydrofolate <=> 5,10-Methenyltetrahydrofolate. 5,10-Methenyltetrahydrofolate + H2O <=> 10-Formyltetrahydrofolate + H+ (R01655, EC 3.5.4.9). Catalysed by methylenetetrahydrofolate dehydrogenase (NADP+) / methenyltetrahydrofolate cyclohydrolase: Mesau_02428, Mesau_02646.
- 5,10-Methenyltetrahydrofolate <=> 5,10-Methylenetetrahydrofolate. 5,10-Methylenetetrahydrofolate + NADP+ <=> 5,10-Methenyltetrahydrofolate + NADPH (R01220, EC 1.5.1.5). Catalysed by methylenetetrahydrofolate dehydrogenase (NADP+) / methenyltetrahydrofolate cyclohydrolase: Mesau_02428, Mesau_02646.
- 5,10-Methylenetetrahydrofolate <=> 5-Methyltetrahydrofolate. 5-Methyltetrahydrofolate + NAD+ <=> 5,10-Methylenetetrahydrofolate + NADH + H+ (R07168, EC 1.5.1.54). Catalysed by methylenetetrahydrofolate reductase (NADH): Mesau_00944, Mesau_03393, Mesau_03642.
- 5-Aminopentanal <=> 5-Aminopentanoate. 5-Aminopentanal + NAD+ + H2O <=> 5-Aminopentanoate + NADH + H+ (R12215, EC 1.2.1.19). Catalysed by aminobutyraldehyde dehydrogenase: Mesau_00144.
- Maleamate <=> Maleic acid. Maleic acid + Ammonia <=> Maleamate + H2O (R03540, EC 3.5.1.107). Catalysed by maleamate amidohydrolase: Mesau_00845.
- Maleic acid <=> Fumarate (R01087, EC 5.2.1.1). Catalysed by maleate isomerase: Mesau_05396.
- (2R)-3-Sulfolactate <=> 3-Sulfopyruvate. (2R)-3-Sulfolactate + NAD+ <=> 3-Sulfopyruvate + NADH + H+ (R07136, EC 1.1.1.37). Catalysed by malate dehydrogenase: Mesau_01058.
- D-Galactonate <=> 2-Dehydro-3-deoxy-D-galactonate. D-Galactonate <=> 2-Dehydro-3-deoxy-D-galactonate + H2O (R03033, EC 4.2.1.6). Catalysed by galactonate dehydratase: Mesau_02249, Mesau_05516, Mesau_05522.
- Trimethylamine <=> 2-(Methylthio)ethanesulfonate. Trimethylamine + Coenzyme M <=> 2-(Methylthio)ethanesulfonate + Dimethylamine (R09124, EC 2.1.1.250). Catalysed by trimethylamine---corrinoid protein Co-methyltransferase: Mesau_00125, Mesau_03349, Mesau_03451, Mesau_03651, Mesau_03665, Mesau_04627.
- S,S-Dimethyl-beta-propiothetin <=> Dimethyl sulfide + Acrylic acid (R02574, EC 4.4.1.3). Catalysed by dimethylpropiothetin dethiomethylase: Mesau_03675.
- 3-Oxopropanoate <=> Acetyl-CoA. 3-Oxopropanoate + CoA + NAD+ <=> Acetyl-CoA + CO2 + NADH + H+ (R00705, EC 1.2.1.18, 1.2.1.27). Catalysed by malonate-semialdehyde dehydrogenase (acetylating) / methylmalonate-semialdehyde dehydrogenase: Mesau_01268.
- 3-Oxopropanoate <=> Acetyl-CoA. 3-Oxopropanoate + CoA + NADP+ <=> Acetyl-CoA + CO2 + NADPH + H+ (R00706, EC 1.2.1.18). Catalysed by malonate-semialdehyde dehydrogenase (acetylating) / methylmalonate-semialdehyde dehydrogenase: Mesau_01268.
- Oxaloacetate <=> Phosphoenolpyruvate. ATP + Oxaloacetate <=> ADP + Phosphoenolpyruvate + CO2 (R00341, EC 4.1.1.49). Catalysed by phosphoenolpyruvate carboxykinase (ATP): Mesau_00384.
- 2-Oxo-2,3-dihydrofuran-5-acetate <=> 3-Oxoadipate. 2-Oxo-2,3-dihydrofuran-5-acetate + H2O <=> 3-Oxoadipate (R02991, EC 3.1.1.24). Catalysed by 3-oxoadipate enol-lactonase: Mesau_02327.
- Nitrite <=> Nitric oxide. Nitric oxide + H2O + Ferricytochrome c <=> Nitrite + Ferrocytochrome c + H+ (R00783, EC 1.7.2.1). Catalysed by nitrite reductase (NO-forming): Mesau_02511.
- Nitrite <=> Nitric oxide. Nitric oxide + H2O + Oxidized azurin <=> Nitrite + Reduced azurin + H+ (R00785, EC 1.7.2.1). Catalysed by nitrite reductase (NO-forming): Mesau_02511.
- Methanol <=> Formaldehyde. Methanol + 2 Ferricytochrome cL <=> Formaldehyde + 2 Ferrocytochrome cL + 2 H+ (R01146, EC 1.1.2.10). Catalysed by lanthanide-dependent methanol dehydrogenase: Mesau_04080.
- (Z)-But-2-ene-1,2,3-tricarboxylate <=> (2S,3R)-3-Hydroxybutane-1,2,3-tricarboxylate. (2S,3R)-3-Hydroxybutane-1,2,3-tricarboxylate <=> (Z)-But-2-ene-1,2,3-tricarboxylate + H2O (R04425, EC 4.2.1.99). Catalysed by aconitate hydratase A / 2-methylisocitrate dehydratase: Mesau_00972.
- Acetaldehyde <=> Acetate. Acetaldehyde + NAD+ + H2O <=> Acetate + NADH + H+ (R00710, EC 1.2.1.3). Catalysed by aldehyde dehydrogenase (NAD+): Mesau_00684, Mesau_02915, Mesau_02979, Mesau_05812.
- Acetaldehyde <=> Acetate. Acetaldehyde + NADP+ + H2O <=> Acetate + NADPH + H+ (R00711, EC 1.2.1.-). Catalysed by aldehyde dehydrogenase: Mesau_02516.
- Acetylene <=> Ethylene. Acetylene + Reduced ferredoxin + 2 H+ + ATP + H2O <=> Ethylene + Oxidized ferredoxin + ADP + Orthophosphate (R05496, EC 1.18.6.1). Catalysed by nitrogenase molybdenum-iron protein alpha chain: Mesau_05865; nitrogenase molybdenum-iron protein beta chain: Mesau_05864.
- Glycolate <=> Glyoxylate. Glycolate + NADP+ <=> Glyoxylate + NADPH + H+ (R00465, EC 1.1.1.79). Catalysed by glyoxylate/hydroxypyruvate reductase: Mesau_00073.
- Glycolate <=> Glyoxylate. Glycolate + Oxygen <=> Glyoxylate + Hydrogen peroxide (R00475, EC 1.1.3.15). Catalysed by glycolate dehydrogenase FAD-linked subunit: Mesau_02643; glycolate dehydrogenase FAD-binding subunit: Mesau_02644; glycolate dehydrogenase iron-sulfur subunit: Mesau_02645.
- Glycolate <=> Glyoxylate. Glycolate + Acceptor <=> Glyoxylate + Reduced acceptor (R00476, EC 1.1.99.14). Catalysed by glycolate dehydrogenase FAD-linked subunit: Mesau_02643; glycolate dehydrogenase FAD-binding subunit: Mesau_02644; glycolate dehydrogenase iron-sulfur subunit: Mesau_02645.
- Glycolate <=> Glyoxylate. Glycolate + NAD+ <=> Glyoxylate + NADH + H+ (R00717, EC 1.1.1.26). Catalysed by glyoxylate reductase: Mesau_00006.
- Fumarate + Acetoacetate <=> 4-Fumarylacetoacetate. Acetoacetate + Fumarate <=> 4-Fumarylacetoacetate + H2O (R01364, EC 3.7.1.2). Catalysed by fumarylacetoacetate (FAA) hydrolase: Mesau_04611.
- (S)-Malate <=> Glyoxylate. (S)-Malate + CoA <=> Acetyl-CoA + H2O + Glyoxylate (R00472, EC 2.3.3.9). Catalysed by malate synthase: Mesau_00737.
- Pyruvate <=> Phosphoenolpyruvate. ATP + Pyruvate <=> ADP + Phosphoenolpyruvate (R00200, EC 2.7.1.40). Catalysed by pyruvate kinase: Mesau_01382.
- Phosphonoacetate <=> Acetate. Phosphonoacetate + H2O <=> Acetate + Orthophosphate (R00318, EC 3.11.1.2). Catalysed by phosphonoacetate hydrolase: Mesau_05387.
- Pyruvate <=> Acetyl-CoA. Pyruvate + CoA + NAD+ <=> Acetyl-CoA + CO2 + NADH + H+ (R00209, EC 1.2.1.104). Catalysed by pyruvate dehydrogenase E1 component subunit alpha: Mesau_04180; pyruvate dehydrogenase E1 component subunit beta: Mesau_04179; dihydrolipoyl dehydrogenase: Mesau_00865, Mesau_01067, Mesau_04175; pyruvate dehydrogenase E2 component (dihydrolipoyllysine-residue acetyltransferase): Mesau_01526, Mesau_04178.
- Pyruvate + Succinate semialdehyde <=> 2,4-Dihydroxyhept-2-enedioate. Succinate semialdehyde + Pyruvate <=> 2,4-Dihydroxyhept-2-enedioate (R01647, EC 4.1.2.52). Catalysed by 4-hydroxy-2-oxoheptanedioate aldolase: Mesau_00111, Mesau_04409.
- Succinate semialdehyde <=> Succinate. Succinate semialdehyde + NAD+ + H2O <=> Succinate + NADH + H+ (R00713, EC 1.2.1.16). Catalysed by succinate-semialdehyde dehydrogenase / glutarate-semialdehyde dehydrogenase: Mesau_03696, Mesau_05506, Mesau_05717, Mesau_05736.
- Succinate semialdehyde <=> Succinate. Succinate semialdehyde + NADP+ + H2O <=> Succinate + NADPH + H+ (R00714, EC 1.2.1.16, 1.2.1.79). Catalysed by succinate-semialdehyde dehydrogenase / glutarate-semialdehyde dehydrogenase: Mesau_03696, Mesau_05506, Mesau_05717, Mesau_05736.
- (S)-3-Hydroxybutanoyl-CoA <=> Acetoacetyl-CoA. (S)-3-Hydroxybutanoyl-CoA + NADP+ <=> Acetoacetyl-CoA + NADPH + H+ (R01976, EC 1.1.1.157). Catalysed by 3-hydroxybutyryl-CoA dehydrogenase: Mesau_01635.
- L-Glutamate <=> L-Glutamine. 2 L-Glutamate + NADP+ <=> L-Glutamine + 2-Oxoglutarate + NADPH + H+ (R00114, EC 1.4.1.13). Catalysed by glutamate synthase (NADPH) large chain: Mesau_01936; glutamate synthase (NADPH) small chain: Mesau_01937.
- L-Glutamate <=> 2-Oxoglutarate. L-Glutamate + NAD+ + H2O <=> 2-Oxoglutarate + Ammonia + NADH + H+ (R00243, EC 1.4.1.2). Catalysed by glutamate dehydrogenase: Mesau_01196.
- 2-Oxoglutarate <=> Succinyl-CoA. 2-Oxoglutarate + CoA + NAD+ <=> Succinyl-CoA + CO2 + NADH + H+ (R08549, EC 1.2.1.105). Catalysed by 2-oxoglutarate dehydrogenase E1 component: Mesau_01063; dihydrolipoyl dehydrogenase: Mesau_00865, Mesau_01067, Mesau_04175; 2-oxoglutarate dehydrogenase E2 component (dihydrolipoamide succinyltransferase): Mesau_01064.
- 4-Aminobutanoate <=> Succinate semialdehyde. 4-Aminobutanoate + 2-Oxoglutarate <=> Succinate semialdehyde + L-Glutamate (R01648, EC 2.6.1.19). Catalysed by 4-aminobutyrate aminotransferase: Mesau_00046.
- L-Glutamate <=> L-Glutamyl-tRNA(Glu). tRNA(Glu) + L-Glutamate + ATP <=> L-Glutamyl-tRNA(Glu) + Diphosphate + AMP (R05578, EC 6.1.1.17). Catalysed by glutamyl-tRNA synthetase: Mesau_03892, Mesau_04034.
- (S)-4-Amino-5-oxopentanoate <=> 5-Aminolevulinate. 5-Aminolevulinate <=> (S)-4-Amino-5-oxopentanoate (R02272, EC 5.4.3.8). Catalysed by glutamate-1-semialdehyde 2,1-aminomutase: Mesau_00328, Mesau_03079, Mesau_05796.
- 5-Aminolevulinate <=> Porphobilinogen. 2 5-Aminolevulinate <=> Porphobilinogen + 2 H2O (R00036, EC 4.2.1.24). Catalysed by porphobilinogen synthase: Mesau_04542.
- Porphobilinogen <=> Hydroxymethylbilane. 4 Porphobilinogen + H2O <=> Hydroxymethylbilane + 4 Ammonia (R00084, EC 2.5.1.61). Catalysed by hydroxymethylbilane synthase: Mesau_01117.
- Hydroxymethylbilane <=> Uroporphyrinogen III. Hydroxymethylbilane <=> Uroporphyrinogen III + H2O (R03165, EC 4.2.1.75). Catalysed by uroporphyrinogen-III synthase: Mesau_01118.
- Uroporphyrinogen III <=> Precorrin 2. 2 S-Adenosyl-L-methionine + Uroporphyrinogen III <=> 2 S-Adenosyl-L-homocysteine + Precorrin 2 (R03194, EC 2.1.1.107). Catalysed by uroporphyrin-III C-methyltransferase / precorrin-2 dehydrogenase / sirohydrochlorin ferrochelatase: Mesau_01784; uroporphyrin-III C-methyltransferase: Mesau_03542.
- Precorrin 2 <=> Sirohydrochlorin. Precorrin 2 + NAD+ <=> Sirohydrochlorin + NADH + H+ (R03947, EC 1.3.1.76). Catalysed by uroporphyrin-III C-methyltransferase / precorrin-2 dehydrogenase / sirohydrochlorin ferrochelatase: Mesau_01784.
- Isocitrate <=> Glyoxylate. Isocitrate <=> Succinate + Glyoxylate (R00479, EC 4.1.3.1). Catalysed by isocitrate/methylisocitrate lyase: Mesau_02442.
- 3-Phospho-D-glycerate <=> 3-Phosphonooxypyruvate. 3-Phospho-D-glycerate + NAD+ <=> 3-Phosphonooxypyruvate + NADH + H+ (R01513, EC 1.1.1.95). Catalysed by D-3-phosphoglycerate dehydrogenase / 2-oxoglutarate reductase: Mesau_01343, Mesau_01730, Mesau_05283, Mesau_05384.
